L-arginine biosynthesis IV (archaebacteria) in Ectocarpus
Subsystem of phaeogem Ectocarpus sp2 MALE, a genome-scale metabolic model of Ectocarpus. It holds 4 reactions and 14 genes.

1. Carbon-dioxide:L-glutamine amido-ligase (ADP-forming, (CARBPSYN-RXN)
   2 ATP + L-glutamine + hydrogencarbonate + H2O => L-glutamate + carbamoyl phosphate + 2 ADP + phosphate + 2 H+  (cytosol)
   Genes: (Ecto_sp2_M_contig7107_14118_1) or (Ecto_sp2_M_contig250_6953_1) or (Ecto_sp2_M_contig1018_159_1) or (Ecto_sp2_M_contig1018_161_1) or (Ecto_sp2_M_contig1018_160_1) or (Ecto_sp2_M_contig2884_7842_1) or (Ecto_sp2_M_contig17485_4527_1) or (Ecto_sp2_M_contig1018_161_1 and Ecto_sp2_M_contig1018_162_1 and Ecto_sp2_M_contig250_6953_1) or (Ecto_sp2_M_contig18813_5055_1) or (Ecto_sp2_M_contig6450_13347_1 and Ecto_sp2_M_contig10994_783_1 and Ecto_sp2_M_contig17485_4527_1 and Ecto_sp2_M_contig7107_14118_1) or (Ecto_sp2_M_contig10994_783_1 and Ecto_sp2_M_contig7107_14118_1) or (Ecto_sp2_M_contig6450_13347_1) or (Ecto_sp2_M_contig1018_162_1) or (Ecto_sp2_M_contig6450_13347_1 and Ecto_sp2_M_contig17485_4527_1)

2. Carbamoyl-phosphate:L-ornithine carbamoyltransferase (ORNCARBAMTRANSFER-RXN)
   L-ornithine + carbamoyl phosphate <=> H+ + L-citrulline + phosphate  (cytosol)
   Genes: Ecto_sp2_M_contig61_12902_1

3. L-Citrulline:L-aspartate ligase (AMP-forming) (ARGSUCCINSYN-RXN)
   L-aspartate + L-citrulline + ATP => H+ + L-arginino-succinate + diphosphate + AMP  (cytosol)
   Genes: Ecto_sp2_M_contig1231_1715_1

4. N-(L-Argininosuccinate) arginie-lyase (ARGSUCCINLYA-RXN)
   L-arginino-succinate <=> L-arginine + fumarate  (cytosol)
   Genes: Ecto_sp2_M_contig11425_1106_1